EMBL GEMs Acutalibacter muris KB18: Glycerophospholipid metabolism
Organism: Acutalibacter muris KB18
99 reactions and 12 genes.
The model file names no subsystems; reactions are grouped by the subsystem or pathway that their identifiers have in BiGG, VMH, KEGG or MetaCyc, so a group may be only a fragment of its pathway.

reaction | equation | compartment | EC | gene rule | PMID
2AGPEAT120: 2-acyl-glycerophospho-ethanolamine acyltransferase (n-C12:0) | 2-Acyl-sn-glycero-3-phosphoethanolamine (n-C12:0) + ATP + Dodecanoate (n-C12:0) → AMP + Phosphatidylethanolamine (didodecanoyl, n-C12:0) + Diphosphate | cytosol | - | - | -
2AGPEAT140: 2-acyl-glycerophospho-ethanolamine acyltransferase (n-C14:0) | 2-Acyl-sn-glycero-3-phosphoethanolamine (n-C14:0) + ATP + Tetradecanoate (n-C14:0) → AMP + Phosphatidylethanolamine (ditetradecanoyl, n-C14:0) + Diphosphate | cytosol | - | - | -
2AGPEAT141: 2-acyl-glycerophospho-ethanolamine acyltransferase (n-C14:1) | 2-Acyl-sn-glycero-3-phosphoethanolamine (n-C14:1) + ATP + Tetradecenoate (n-C14:1) → AMP + Phosphatidylethanolamine (ditetradec-7-enoyl, n-C14:1) + Diphosphate | cytosol | - | - | -
2AGPEAT181: 2-acyl-glycerophospho-ethanolamine acyltransferase (n-C18:1) | 2-Acyl-sn-glycero-3-phosphoethanolamine (n-C18:1) + ATP + Octadecenoate (n-C18:1) → AMP + Phosphatidylethanolamine (dioctadec-11-enoyl, n-C18:1) + Diphosphate | cytosol | - | - | -
ACPPAT120: Acyl-(acyl carrier protein):phosphate acyltransferase (C12:0) | Dodecanoyl-ACP (n-C12:0ACP) + H+ + Phosphate → Acyl carrier protein + Dodecanoly-phosphate (n-C12:0) | cytosol | - | WP_066539162.1 | -
APG3PAT120: Acyl-phosphate:glycerol-3-phosphate acyltransferase (C12:0) | Dodecanoly-phosphate (n-C12:0) + Glycerol 3-phosphate → 1-dodecanoyl-sn-glycerol 3-phosphate + H+ + Phosphate | cytosol | - | WP_066535297.1 | -
AGPAT120: 1-tetradecanoyl-sn-glycerol 3-phosphate O-acyltransferase (n-C12:0) | 1-dodecanoyl-sn-glycerol 3-phosphate + Dodecanoyl-ACP (n-C12:0ACP) → Acyl carrier protein + 1,2-didodecanoyl-sn-glycerol 3-phosphate | cytosol | 2.3.1.51 | - | -
DASYN120: CDP-diacylglycerol synthetase (n-C12:0) | CTP + H+ + 1,2-didodecanoyl-sn-glycerol 3-phosphate → CDP-1,2-didodecanoylglycerol + Diphosphate | cytosol | 2.7.7.41 | WP_066537694.1 or WP_066540589.1 | -
PGSA120: Phosphatidylglycerol synthase (n-C12:0) | CDP-1,2-didodecanoylglycerol + Glycerol 3-phosphate → CMP + H+ + Phosphatidylglycerophosphate (didodecanoyl, n-C12:0) | cytosol | 2.7.8.5 | WP_066541769.1 or WP_084384379.1 | -
PGPP120: Phosphatidylglycerol phosphate phosphatase (n-C14:0) | H2O + Phosphatidylglycerophosphate (didodecanoyl, n-C12:0) → Phosphatidylglycerol (didodecanoyl, n-C12:0) + Phosphate | cytosol | 3.1.3.27 | - | -
ACPPAT140: Acyl-(acyl carrier protein):phosphate acyltransferase (C14:0) | H+ + Myristoyl-ACP (n-C14:0ACP) + Phosphate → Acyl carrier protein + Tetradecanoyl-phosphate (n-C14:0) | cytosol | - | WP_066539162.1 | -
APG3PAT140: Acyl-phosphate:glycerol-3-phosphate acyltransferase (C14:0) | Glycerol 3-phosphate + Tetradecanoyl-phosphate (n-C14:0) → 1-tetradecanoyl-sn-glycerol 3-phosphate + H+ + Phosphate | cytosol | - | WP_066535297.1 | -
AGPAT140: 1-tetradecanoyl-sn-glycerol 3-phosphate O-acyltransferase (n-C14:0) | 1-tetradecanoyl-sn-glycerol 3-phosphate + Myristoyl-ACP (n-C14:0ACP) → Acyl carrier protein + 1,2-ditetradecanoyl-sn-glycerol 3-phosphate | cytosol | 2.3.1.51 | - | -
DASYN140: CDP-diacylglycerol synthetase (n-C14:0) | CTP + H+ + 1,2-ditetradecanoyl-sn-glycerol 3-phosphate → CDP-1,2-ditetradecanoylglycerol + Diphosphate | cytosol | 2.7.7.41 | WP_066537694.1 or WP_066540589.1 | -
PGSA140: Phosphatidylglycerol synthase (n-C14:0) | CDP-1,2-ditetradecanoylglycerol + Glycerol 3-phosphate → CMP + H+ + Phosphatidylglycerophosphate (ditetradecanoyl, n-C14:0) | cytosol | - | WP_066541769.1 or WP_084384379.1 | -
PGPP140: Phosphatidylglycerol phosphate phosphatase (n-C14:0) | H2O + Phosphatidylglycerophosphate (ditetradecanoyl, n-C14:0) → Phosphatidylglycerol (ditetradecanoyl, n-C14:0) + Phosphate | cytosol | - | - | -
ACPPAT141: Acyl-(acyl carrier protein):phosphate acyltransferase (C14:1) | H+ + Phosphate + Cis-tetradec-7-enoyl-[acyl-carrier protein] (n-C14:1) → Acyl carrier protein + Tetradecanoyl-phosphate (n-C14:1) | cytosol | - | WP_066539162.1 | -
APG3PAT141: Acyl-phosphate:glycerol-3-phosphate acyltransferase (C14:1) | Glycerol 3-phosphate + Tetradecanoyl-phosphate (n-C14:1) → 1-tetradec-7-enoyl-sn-glycerol 3-phosphate + H+ + Phosphate | cytosol | - | WP_066535297.1 | -
AGPAT141: 1-tetradec-7-enoyl-sn-glycerol 3-phosphate O-acyltransferase (n-C14:1) | 1-tetradec-7-enoyl-sn-glycerol 3-phosphate + Cis-tetradec-7-enoyl-[acyl-carrier protein] (n-C14:1) → Acyl carrier protein + 1,2-ditetradec-7-enoyl-sn-glycerol 3-phosphate | cytosol | 2.3.1.51 | - | -
DASYN141: CDP-diacylglycerol synthetase (n-C14:1) | CTP + H+ + 1,2-ditetradec-7-enoyl-sn-glycerol 3-phosphate → CDP-1,2-ditetradec-7-enoylglycerol + Diphosphate | cytosol | 2.7.7.41 | WP_066540589.1 | -
PGSA141: Phosphatidylglycerol synthase (n-C14:1) | CDP-1,2-ditetradec-7-enoylglycerol + Glycerol 3-phosphate → CMP + H+ + Phosphatidylglycerophosphate (ditetradec-7-enoyl, n-C14:1) | cytosol | - | WP_084384379.1 | -
PGPP141: Phosphatidylglycerol phosphate phosphatase (n-C14:1) | H2O + Phosphatidylglycerophosphate (ditetradec-7-enoyl, n-C14:1) → Phosphatidylglycerol (ditetradec-7-enoyl, n-C14:1) + Phosphate | cytosol | - | - | -
ACPPAT160: Acyl-(acyl carrier protein):phosphate acyltransferase (C16:0) | H+ + Palmitoyl-ACP (n-C16:0ACP) + Phosphate → Acyl carrier protein + Hexadecanoyl-phosphate (n-C16:0) | cytosol | - | WP_066539162.1 | -
APG3PAT160: Acyl-phosphate:glycerol-3-phosphate acyltransferase (C16:0) | Glycerol 3-phosphate + Hexadecanoyl-phosphate (n-C16:0) → 1-hexadecanoyl-sn-glycerol 3-phosphate + H+ + Phosphate | cytosol | - | WP_066535297.1 | -
AGPAT160: 1-hexadecanoyl-sn-glycerol 3-phosphate O-acyltransferase (n-C16:0) | 1-hexadecanoyl-sn-glycerol 3-phosphate + Palmitoyl-ACP (n-C16:0ACP) → Acyl carrier protein + 1,2-dihexadecanoyl-sn-glycerol 3-phosphate | cytosol | 2.3.1.51 | WP_066537091.1 | -
DASYN160: CDP-diacylglycerol synthetase (n-C16:0) | CTP + H+ + 1,2-dihexadecanoyl-sn-glycerol 3-phosphate → CDP-1,2-dihexadecanoylglycerol + Diphosphate | cytosol | 2.7.7.41 | WP_066537694.1 or WP_066540589.1 | -
PGSA160: Phosphatidylglycerol synthase (n-C16:0) | CDP-1,2-dihexadecanoylglycerol + Glycerol 3-phosphate → CMP + H+ + Phosphatidylglycerophosphate (dihexadecanoyl, n-C16:0) | cytosol | 2.7.8.5 | WP_066541769.1 or WP_084384379.1 | -
PSSA160: Phosphatidylserine syntase (n-C16:0) | CDP-1,2-dihexadecanoylglycerol + L-Serine → CMP + H+ + Phosphatidylserine (dihexadecanoyl, n-C16:0) | cytosol | 2.7.8.8 | - | -
PSD160: Phosphatidylserine decarboxylase (n-C16:0) | H+ + Phosphatidylserine (dihexadecanoyl, n-C16:0) → CO2 + Phosphatidylethanolamine (dihexadecanoyl, n-C16:0) | cytosol | 4.1.1.65 | - | -
ACPPAT161: Acyl-(acyl carrier protein):phosphate acyltransferase (C16:1) | H+ + Cis-hexadec-9-enoyl-[acyl-carrier protein] (n-C16:1) + Phosphate → Acyl carrier protein + Hexadecanoyl-phosphate (n-C16:1) | cytosol | - | WP_066539162.1 | -
APG3PAT161: Acyl-phosphate:glycerol-3-phosphate acyltransferase (C16:1) | Glycerol 3-phosphate + Hexadecanoyl-phosphate (n-C16:1) → 1-hexadec-9-enoyl-sn-glycerol 3-phosphate + H+ + Phosphate | cytosol | - | WP_066535297.1 | -
AGPAT161: 1-hexadec-7-enoyl-sn-glycerol 3-phosphate O-acyltransferase (n-C16:1) | 1-hexadec-9-enoyl-sn-glycerol 3-phosphate + Cis-hexadec-9-enoyl-[acyl-carrier protein] (n-C16:1) → Acyl carrier protein + 1,2-dihexadec-9-enoyl-sn-glycerol 3-phosphate | cytosol | 2.3.1.51 | WP_066537091.1 | -
DASYN161: CDP-diacylglycerol synthetase (n-C16:1) | CTP + H+ + 1,2-dihexadec-9-enoyl-sn-glycerol 3-phosphate → CDP-1,2-dihexadec-9-enoylglycerol + Diphosphate | cytosol | 2.7.7.41 | WP_066537694.1 or WP_066540589.1 | -
PGSA161: Phosphatidylglycerol synthase (n-C16:1) | CDP-1,2-dihexadec-9-enoylglycerol + Glycerol 3-phosphate → CMP + H+ + Phosphatidylglycerophosphate (dihexadec-9-enoyl, n-C16:1) | cytosol | 2.7.8.5 | WP_066541769.1 or WP_084384379.1 | -
PGPP161: Phosphatidylglycerol phosphate phosphatase (n-C16:1) | H2O + Phosphatidylglycerophosphate (dihexadec-9-enoyl, n-C16:1) → Phosphatidylglycerol (dihexadec-9-enoyl, n-C16:1) + Phosphate | cytosol | 3.1.3.27 | - | -
ACPPAT180: Acyl-(acyl carrier protein):phosphate acyltransferase (C18:0) | H+ + Octadecanoyl-ACP (n-C18:0ACP) + Phosphate → Acyl carrier protein + Octadecanoyl-phosphate (n-C18:0) | cytosol | - | WP_066539162.1 | -
APG3PAT180: Acyl-phosphate:glycerol-3-phosphate acyltransferase (C18:0) | Glycerol 3-phosphate + Octadecanoyl-phosphate (n-C18:0) → 1-octadecanoyl-sn-glycerol 3-phosphate + H+ + Phosphate | cytosol | - | WP_066535297.1 | -
AGPAT180: 1-octadecanoyl-sn-glycerol 3-phosphate O-acyltransferase (n-C18:0) | 1-octadecanoyl-sn-glycerol 3-phosphate + Octadecanoyl-ACP (n-C18:0ACP) → Acyl carrier protein + 1,2-dioctadecanoyl-sn-glycerol 3-phosphate | cytosol | 2.3.1.51 | WP_066537091.1 | -
DASYN180: CDP-diacylglycerol synthetase (n-C18:0) | CTP + H+ + 1,2-dioctadecanoyl-sn-glycerol 3-phosphate → CDP-1,2-dioctadecanoylglycerol + Diphosphate | cytosol | 2.7.7.41 | WP_066537694.1 or WP_066540589.1 | -
PGSA180: Phosphatidylglycerol synthase (n-C18:0) | CDP-1,2-dioctadecanoylglycerol + Glycerol 3-phosphate → CMP + H+ + Phosphatidylglycerophosphate (dioctadecanoyl, n-C18:0) | cytosol | 2.7.8.5 | WP_066541769.1 or WP_084384379.1 | -
PSSA180: Phosphatidylserine syntase (n-C18:0) | CDP-1,2-dioctadecanoylglycerol + L-Serine → CMP + H+ + Phosphatidylserine (dioctadecanoyl, n-C18:0) | cytosol | 2.7.8.8 | - | -
PSD180: Phosphatidylserine decarboxylase (n-C18:0) | H+ + Phosphatidylserine (dioctadecanoyl, n-C18:0) → CO2 + Phosphatidylethanolamine (dioctadecanoyl, n-C18:0) | cytosol | 4.1.1.65 | - | -
ACPPAT181: Acyl-(acyl carrier protein):phosphate acyltransferase (C18:1) | H+ + Cis-octadec-11-enoyl-[acyl-carrier protein] (n-C18:1) + Phosphate → Acyl carrier protein + Octadecanoyl-phosphate (n-C18:1) | cytosol | - | WP_066539162.1 | -
APG3PAT181: Acyl-phosphate:glycerol-3-phosphate acyltransferase (C18:1) | Glycerol 3-phosphate + Octadecanoyl-phosphate (n-C18:1) → 1-octadec-11-enoyl-sn-glycerol 3-phosphate + H+ + Phosphate | cytosol | - | WP_066535297.1 | -
AGPAT181: 1-octadec-7-enoyl-sn-glycerol 3-phosphate O-acyltransferase (n-C18:1) | 1-octadec-11-enoyl-sn-glycerol 3-phosphate + Cis-octadec-11-enoyl-[acyl-carrier protein] (n-C18:1) → Acyl carrier protein + 1,2-dioctadec-11-enoyl-sn-glycerol 3-phosphate | cytosol | 2.3.1.51 | WP_066537091.1 | -
DASYN181: CDP-diacylglycerol synthetase (n-C18:1) | CTP + H+ + 1,2-dioctadec-11-enoyl-sn-glycerol 3-phosphate → CDP-1,2-dioctadec-11-enoylglycerol + Diphosphate | cytosol | 2.7.7.41 | WP_066537694.1 or WP_066540589.1 | -
PGSA181: Phosphatidylglycerol synthase (n-C18:1) | CDP-1,2-dioctadec-11-enoylglycerol + Glycerol 3-phosphate → CMP + H+ + Phosphatidylglycerophosphate (dioctadec-11-enoyl, n-C18:1) | cytosol | 2.7.8.5 | WP_066541769.1 or WP_084384379.1 | -
PGPP181: Phosphatidylglycerol phosphate phosphatase (n-C18:1) | H2O + Phosphatidylglycerophosphate (dioctadec-11-enoyl, n-C18:1) → Phosphatidylglycerol (dioctadec-11-enoyl, n-C18:1) + Phosphate | cytosol | 3.1.3.27 | - | -
PAPA181: Phosphatidate phosphatase (n-C18:1) | H2O + 1,2-dioctadec-11-enoyl-sn-glycerol 3-phosphate → 1,2-Diacyl-sn-glycerol (dioctadec-11-enoyl, n-C18:1) + Phosphate | cytosol | - | - | -
DAGK181: Diacylglycerol kinase (n-C18:1) | 1,2-Diacyl-sn-glycerol (dioctadec-11-enoyl, n-C18:1) + ATP → ADP + H+ + 1,2-dioctadec-11-enoyl-sn-glycerol 3-phosphate | cytosol | - | WP_084384414.1 | -
DAGK120: Diacylglycerol kinase (n-C12:0) | 1,2-Diacyl-sn-glycerol (didodecanoyl, n-C12:0) + ATP → ADP + H+ + 1,2-didodecanoyl-sn-glycerol 3-phosphate | cytosol | - | WP_084384414.1 | -
DAGK140: Diacylglycerol kinase (n-C14:0) | 1,2-Diacyl-sn-glycerol (ditetradecanoyl, n-C14:0) + ATP → ADP + H+ + 1,2-ditetradecanoyl-sn-glycerol 3-phosphate | cytosol | - | WP_084384414.1 | -
DAGK160: Diacylglycerol kinase (n-C16:0) | 1,2-Diacyl-sn-glycerol (dihexadecanoyl, n-C16:0) + ATP → ADP + H+ + 1,2-dihexadecanoyl-sn-glycerol 3-phosphate | cytosol | 2.7.1.107 | WP_084384414.1 | -
DAGK180: Diacylglycerol kinase (n-C18:0) | 1,2-Diacyl-sn-glycerol (dioctadecanoyl, n-C18:0) + ATP → ADP + H+ + 1,2-dioctadecanoyl-sn-glycerol 3-phosphate | cytosol | - | WP_084384414.1 | -
LPLIPAL2A161: Lysophospholipase L2 (2-acylglycerophosphotidate, n-C16:1) | 2-hexadec-9-enoyl-sn-glycerol 3-phosphate + H2O → Glycerol 3-phosphate + 2 H+ + Hexadecenoate (n-C16:1) | cytosol | - | - | -
G3PAT120: Glycerol-3-phosphate acyltransferase (C12:0) | Dodecanoyl-ACP (n-C12:0ACP) + Glycerol 3-phosphate → 1-dodecanoyl-sn-glycerol 3-phosphate + Acyl carrier protein | cytosol | 2.3.1.15 | WP_066539162.1 | -
G3PAT140: Glycerol-3-phosphate acyltransferase (C14:0) | Glycerol 3-phosphate + Myristoyl-ACP (n-C14:0ACP) → 1-tetradecanoyl-sn-glycerol 3-phosphate + Acyl carrier protein | cytosol | 2.3.1.15 | WP_066539162.1 | -
G3PAT160: Glycerol-3-phosphate acyltransferase (C16:0) | Glycerol 3-phosphate + Palmitoyl-ACP (n-C16:0ACP) → 1-hexadecanoyl-sn-glycerol 3-phosphate + Acyl carrier protein | cytosol | 2.3.1.15 | WP_066539162.1 | -
G3PAT161: Glycerol-3-phosphate acyltransferase (C16:1) | Glycerol 3-phosphate + Cis-hexadec-9-enoyl-[acyl-carrier protein] (n-C16:1) → 1-hexadec-9-enoyl-sn-glycerol 3-phosphate + Acyl carrier protein | cytosol | 2.3.1.15 | WP_066539162.1 | -
G3PAT180: Glycerol-3-phosphate acyltransferase (C18:0) | Glycerol 3-phosphate + Octadecanoyl-ACP (n-C18:0ACP) → 1-octadecanoyl-sn-glycerol 3-phosphate + Acyl carrier protein | cytosol | 2.3.1.15 | WP_066539162.1 | -
G3PAT181: Glycerol-3-phosphate acyltransferase (C18:1) | Glycerol 3-phosphate + Cis-octadec-11-enoyl-[acyl-carrier protein] (n-C18:1) → 1-octadec-11-enoyl-sn-glycerol 3-phosphate + Acyl carrier protein | cytosol | 2.3.1.15 | WP_066539162.1 | -
G3PD1: Glycerol-3-phosphate dehydrogenase (NAD) | Glycerol 3-phosphate + NAD+ ⇌ Dihydroxyacetone phosphate + H+ + NADH | cytosol | 1.1.1.94 | WP_066537119.1 or WP_066538563.1 | -
LPLIPAL2E160: Lysophospholipase L2 (2-acylglycerophosphoethanolamine, n-C16:0) | 2-Acyl-sn-glycero-3-phosphoethanolamine (n-C16:0) + H2O → Sn-Glycero-3-phosphoethanolamine + H+ + Hexadecanoate (n-C16:0) | cytosol | 3.1.1.5 | WP_066537078.1 | -
GPDDA2: Glycerophosphodiester phosphodiesterase (Glycerophosphoethanolamine) | Sn-Glycero-3-phosphoethanolamine + H2O → Ethanolamine + Glycerol 3-phosphate + H+ | cytosol | 3.1.4.46 | WP_066535259.1 | -
2AGPGAT160: 2-acyl-glycerophospho-glycerol acyltransferase (n-C16:0) | 2-Acyl-sn-glycero-3-phosphoglycerol (n-C16:0) + ATP + Hexadecanoate (n-C16:0) → AMP + Phosphatidylglycerol (dihexadecanoyl, n-C16:0) + Diphosphate | cytosol | - | - | -
LPLIPAL2E180: Lysophospholipase L2 (2-acylglycerophosphoethanolamine, n-C18:0) | 2-Acyl-sn-glycero-3-phosphoethanolamine (n-C18:0) + H2O → Sn-Glycero-3-phosphoethanolamine + H+ + Octadecanoate (n-C18:0) | cytosol | 3.1.1.5 | WP_066537078.1 | -
2AGPGAT180: 2-acyl-glycerophospho-glycerol acyltransferase (n-C18:0) | 2-Acyl-sn-glycero-3-phosphoglycerol (n-C18:0) + ATP + Octadecanoate (n-C18:0) → AMP + Phosphatidylglycerol (dioctadecanoyl, n-C18:0) + Diphosphate | cytosol | - | - | -
LPLIPAL2G160: Lysophospholipase L2 (2-acylglycerophosphoglycerol, n-C16:0) | 2-Acyl-sn-glycero-3-phosphoglycerol (n-C16:0) + H2O → Glycerophosphoglycerol + H+ + Hexadecanoate (n-C16:0) | cytosol | - | - | -
GPDDA4: Glycerophosphodiester phosphodiesterase (Glycerophosphoglycerol) | Glycerophosphoglycerol + H2O → Glycerol + Glycerol 3-phosphate + H+ | cytosol | 3.1.4.46 | WP_066535259.1 | -
PAPA120pp: Phosphatidate phosphatase (periplasmic, n-C12:0) | H2O + 1,2-didodecanoyl-sn-glycerol 3-phosphate → 1,2-Diacyl-sn-glycerol (didodecanoyl, n-C12:0) + Phosphate | periplasm | - | - | -
PAPA140pp: Phosphatidate phosphatase (periplasmic, n-C14:0) | H2O + 1,2-ditetradecanoyl-sn-glycerol 3-phosphate → 1,2-Diacyl-sn-glycerol (ditetradecanoyl, n-C14:0) + Phosphate | periplasm | - | - | -
PAPA160pp: Phosphatidate phosphatase (periplasmic, n-C16:0) | H2O + 1,2-dihexadecanoyl-sn-glycerol 3-phosphate → 1,2-Diacyl-sn-glycerol (dihexadecanoyl, n-C16:0) + Phosphate | periplasm | 3.1.3.4 | - | -
PAPA180pp: Phosphatidate phosphatase (periplasmic, n-C18:0) | H2O + 1,2-dioctadecanoyl-sn-glycerol 3-phosphate → 1,2-Diacyl-sn-glycerol (dioctadecanoyl, n-C18:0) + Phosphate | periplasm | - | - | -
PGPP120pp: Phosphatidylglycerol phosphate phosphatase (periplasm, n-C14:0) | H2O + Phosphatidylglycerophosphate (didodecanoyl, n-C12:0) → Phosphatidylglycerol (didodecanoyl, n-C12:0) + Phosphate | periplasm | 3.1.3.27 | - | -
PLIPA2G120pp: Phospholipase A2 (phosphatidylglycerol, n-C12:0) (periplasm) | H2O + Phosphatidylglycerol (didodecanoyl, n-C12:0) → 1-Acyl-sn-glycero-3-phosphoglycerol (n-C12:0) + Dodecanoate (n-C12:0) + H+ | periplasm | - | - | -
LPLIPAL1G120pp: Lysophospholipase L1 (2-acylglycerophosphoglycerol, n-C12:0) (periplasm) | 1-Acyl-sn-glycero-3-phosphoglycerol (n-C12:0) + H2O → Dodecanoate (n-C12:0) + Glycerophosphoglycerol + H+ | periplasm | - | - | -
PGPP140pp: Phosphatidylglycerol phosphate phosphatase (periplasm, n-C14:0) | H2O + Phosphatidylglycerophosphate (ditetradecanoyl, n-C14:0) → Phosphatidylglycerol (ditetradecanoyl, n-C14:0) + Phosphate | periplasm | - | - | -
PLIPA2G140pp: Phospholipase A2 (phosphatidylglycerol, n-C14:0) (periplasm) | H2O + Phosphatidylglycerol (ditetradecanoyl, n-C14:0) → 1-Acyl-sn-glycero-3-phosphoglycerol (n-C14:0) + H+ + Tetradecanoate (n-C14:0) | periplasm | - | - | -
LPLIPAL1G140pp: Lysophospholipase L1 (2-acylglycerophosphoglycerol, n-C14:0) (periplasm) | 1-Acyl-sn-glycero-3-phosphoglycerol (n-C14:0) + H2O → Glycerophosphoglycerol + H+ + Tetradecanoate (n-C14:0) | periplasm | - | - | -
PGPP160pp: Phosphatidylglycerol phosphate phosphatase (periplasm, n-C16:0) | H2O + Phosphatidylglycerophosphate (dihexadecanoyl, n-C16:0) → Phosphatidylglycerol (dihexadecanoyl, n-C16:0) + Phosphate | periplasm | 3.1.3.27 | - | -
PLIPA1G160pp: Phospholipase A1 (phosphatidylglycerol, n-C16:0) (periplasm) | H2O + Phosphatidylglycerol (dihexadecanoyl, n-C16:0) → 2-Acyl-sn-glycero-3-phosphoglycerol (n-C16:0) + H+ + Hexadecanoate (n-C16:0) | periplasm | - | - | -
PGPP180pp: Phosphatidylglycerol phosphate phosphatase (periplasm, n-C18:0) | H2O + Phosphatidylglycerophosphate (dioctadecanoyl, n-C18:0) → Phosphatidylglycerol (dioctadecanoyl, n-C18:0) + Phosphate | periplasm | 3.1.3.27 | - | -
PLIPA1G180pp: Phospholipase A1 (phosphatidylglycerol, n-C18:0) (periplasm) | H2O + Phosphatidylglycerol (dioctadecanoyl, n-C18:0) → 2-Acyl-sn-glycero-3-phosphoglycerol (n-C18:0) + H+ + Octadecanoate (n-C18:0) | periplasm | - | - | -
PLIPA2G180pp: Phospholipase A2 (phosphatidylglycerol, n-C18:0) (periplasm) | H2O + Phosphatidylglycerol (dioctadecanoyl, n-C18:0) → 1-Acyl-sn-glycero-3-phosphoglycerol (n-C18:0) + H+ + Octadecanoate (n-C18:0) | periplasm | - | - | -
LPLIPAL1G180pp: Lysophospholipase L1 (2-acylglycerophosphoglycerol, n-C18:0) (periplasm) | 1-Acyl-sn-glycero-3-phosphoglycerol (n-C18:0) + H2O → Glycerophosphoglycerol + H+ + Octadecanoate (n-C18:0) | periplasm | - | - | -
PGPP181pp: Phosphatidylglycerol phosphate phosphatase (periplasm, n-C18:1) | H2O + Phosphatidylglycerophosphate (dioctadec-11-enoyl, n-C18:1) → Phosphatidylglycerol (dioctadec-11-enoyl, n-C18:1) + Phosphate | periplasm | 3.1.3.27 | - | -
PLIPA2G181pp: Phospholipase A2 (phosphatidylglycerol, n-C18:1) (periplasm) | H2O + Phosphatidylglycerol (dioctadec-11-enoyl, n-C18:1) → 1-Acyl-sn-glycero-3-phosphoglycerol (n-C18:1) + H+ + Octadecenoate (n-C18:1) | periplasm | - | - | -
LPLIPAL1G181pp: Lysophospholipase L1 (2-acylglycerophosphoglycerol, n-C18:1) (periplasm) | 1-Acyl-sn-glycero-3-phosphoglycerol (n-C18:1) + H2O → Glycerophosphoglycerol + H+ + Octadecenoate (n-C18:1) | periplasm | - | - | -
PLIPA1A161pp: Phospholipase A1 (phosphatidate, n-C16:1) (periplasm) | H2O + 1,2-dihexadec-9-enoyl-sn-glycerol 3-phosphate → 2-hexadec-9-enoyl-sn-glycerol 3-phosphate + Hexadecenoate (n-C16:1) | periplasm | - | - | -
PLIPA1E120pp: Phospholipase A1 (phosphatidylethanolamine, n-C12:0) (periplasm) | H2O + Phosphatidylethanolamine (didodecanoyl, n-C12:0) → 2-Acyl-sn-glycero-3-phosphoethanolamine (n-C12:0) + Dodecanoate (n-C12:0) + H+ | periplasm | - | - | -
PLIPA1E140pp: Phospholipase A1 (phosphatidylethanolamine, n-C14:0) (periplasm) | H2O + Phosphatidylethanolamine (ditetradecanoyl, n-C14:0) → 2-Acyl-sn-glycero-3-phosphoethanolamine (n-C14:0) + H+ + Tetradecanoate (n-C14:0) | periplasm | - | - | -
PLIPA1E141pp: Phospholipase A1 (phosphatidylethanolamine, n-C14:1) (periplasm) | H2O + Phosphatidylethanolamine (ditetradec-7-enoyl, n-C14:1) → 2-Acyl-sn-glycero-3-phosphoethanolamine (n-C14:1) + H+ + Tetradecenoate (n-C14:1) | periplasm | - | - | -
PLIPA1E160pp: Phospholipase A1 (phosphatidylethanolamine, n-C16:0) (periplasm) | H2O + Phosphatidylethanolamine (dihexadecanoyl, n-C16:0) → 2-Acyl-sn-glycero-3-phosphoethanolamine (n-C16:0) + H+ + Hexadecanoate (n-C16:0) | periplasm | 3.1.1.32 | - | -
PLIPA1E180pp: Phospholipase A1 (phosphatidylethanolamine, n-C18:0) (periplasm) | H2O + Phosphatidylethanolamine (dioctadecanoyl, n-C18:0) → 2-Acyl-sn-glycero-3-phosphoethanolamine (n-C18:0) + H+ + Octadecanoate (n-C18:0) | periplasm | 3.1.1.32 | - | -
PLIPA1E181pp: Phospholipase A1 (phosphatidylethanolamine, n-C18:1) (periplasm) | H2O + Phosphatidylethanolamine (dioctadec-11-enoyl, n-C18:1) → 2-Acyl-sn-glycero-3-phosphoethanolamine (n-C18:1) + H+ + Octadecenoate (n-C18:1) | periplasm | - | - | -
PLIPA2G141pp: Phospholipase A2 (phosphatidylglycerol, n-C14:1) (periplasm) | H2O + Phosphatidylglycerol (ditetradec-7-enoyl, n-C14:1) → 1-Acyl-sn-glycero-3-phosphoglycerol (n-C14:1) + H+ + Tetradecenoate (n-C14:1) | periplasm | - | - | -
LPLIPAL1G141pp: Lysophospholipase L1 (2-acylglycerophosphoglycerol, n-C14:1) (periplasm) | 1-Acyl-sn-glycero-3-phosphoglycerol (n-C14:1) + H2O → Glycerophosphoglycerol + H+ + Tetradecenoate (n-C14:1) | periplasm | - | - | -
PLIPA2G161pp: Phospholipase A2 (phosphatidylglycerol, n-C16:1) (periplasm) | H2O + Phosphatidylglycerol (dihexadec-9-enoyl, n-C16:1) → 1-Acyl-sn-glycero-3-phosphoglycerol (n-C16:1) + H+ + Hexadecenoate (n-C16:1) | periplasm | - | - | -
LPLIPAL1G161pp: Lysophospholipase L1 (2-acylglycerophosphoglycerol, n-C16:1) (periplasm) | 1-Acyl-sn-glycero-3-phosphoglycerol (n-C16:1) + H2O → Glycerophosphoglycerol + H+ + Hexadecenoate (n-C16:1) | periplasm | - | - | -

Genes: WP_066539162.1, WP_066537091.1, WP_066535297.1, WP_084384414.1, WP_066537694.1, WP_066540589.1, WP_066537119.1, WP_066538563.1, WP_066535259.1, WP_066537078.1, WP_066541769.1, WP_084384379.1